One carbon pool by folate in Leishmania major strain Friedlin
Subsystem of Published model iAC560, a genome-scale metabolic model of Leishmania major strain Friedlin. It holds 1 reaction and 2 genes.
The model file names no subsystems; reactions are grouped by the subsystem or pathway that their identifiers have in BiGG, VMH, KEGG or MetaCyc, so a group may be only a fragment of its pathway.

1. glycine cleavage complex, EC 2.1.2.10
   S Aminomethyldihydrolipoylprotein + 5 6 7 8 Tetrahydrofolate -> Dihydrolipolprotein + 5 10 Methylenetetrahydrofolate + Ammonium  (cytosol)
   Genes: LmjF36.3800 [LmjF36_DOT_3800] or LmjF36.3810 [LmjF36_DOT_3810]

Genes: LmjF36.3800, LmjF36.3810